iJL197 (jclachance/iJL208): tRNA Charging
Organism: an organism or community that the file does not name
22 reactions and 26 genes.

reaction | equation | compartment | EC | gene rule | PMID
Alanyl-tRNA synthetase | L-Alanine + ATP + tRNA(Ala) -> L-Alanyl-tRNA(Ala) + AMP + Diphosphate | cytosol | 6.1.1.7 | alaS [Mfl613] | -
Arginyl-tRNA synthetase | L-Arginine + ATP + tRNA(Arg) -> AMP + L-Arginyl-tRNA(Arg) + Diphosphate | cytosol | 6.1.1.19 | argS [Mfl554] | -
aspartyl-tRNA(Asn) amidotransferase | L-Aspartyl-tRNA(Asn) + ATP + L-Glutamine + H2O -> ADP + L-Asparaginyl-tRNA(Asn) + L-Glutamate + H+ + Phosphate | cytosol | 6.3.5.6 | Mfl161 and gatA [Mfl162] | - Closed in the default model.
Glutamyl-tRNA synthetase | ATP + L-Glutamate + tRNA (Glu) -> AMP + L-Glutamyl-tRNA(Glu) + Diphosphate | cytosol | 6.1.1, 6.1.1.17, 6.1.1.24 | gltX [Mfl651] | -
Asparaginyl-tRNA synthetase | L-Asparagine + ATP + tRNA(Asn) -> AMP + L-Asparaginyl-tRNA(Asn) + Diphosphate | cytosol | 6.1.1.22 | Mfl480 | -
Aspartyl-tRNA synthetase | L-Aspartate + ATP + tRNA(Asp) -> AMP + L-Aspartyl-tRNA(Asp) + Diphosphate | cytosol | 6.1.1.12, 6.1.1.23 | aspS [Mfl365] | -
Cysteinyl-tRNA synthetase | ATP + L-Cysteine + tRNA(Cys) -> AMP + L-Cysteinyl-tRNA(Cys) + Diphosphate | cytosol | 6.1.1.15, 6.1.1.16 | cysS [Mfl087] | -
glutamyl-tRNA(Gln) amidotransferase | ATP + L-Glutamine + L-Glutamyl-tRNA(Gln) + H2O -> ADP + L-Glutaminyl-tRNA(Gln) + L-Glutamate + H+ + Phosphate | cytosol | 6.3.5.7 | Mfl161 and gatA [Mfl162] and gatB [Mfl163] | -
Glycyl-tRNA synthetase | ATP + Glycine + tRNA(Gly) -> AMP + Glycyl-tRNA(Gly) + Diphosphate | cytosol | 6.1.1.14 | Mfl268 | -
Histidyl-tRNA synthetase | ATP + L-Histidine + tRNA(His) -> AMP + L-Histidyl-tRNA(His) + Diphosphate | cytosol | 6.1.1.21 | hisS [Mfl366] | -
Isoleucyl-tRNA synthetase | ATP + L-Isoleucine + tRNA(Ile) -> AMP + L-Isoleucyl-tRNA(Ile) + Diphosphate | cytosol | 6.1.1.5 | ileS [Mfl389] | -
Leucyl-tRNA synthetase | ATP + L-Leucine + tRNA(Leu) -> AMP + L-Leucyl-tRNA(Leu) + Diphosphate | cytosol | 6.1.1.4 | leuS [Mfl490] | -
Lysyl-tRNA synthetase | ATP + L-Lysine + tRNA(Lys) -> AMP + L-Lysine-tRNA (Lys) + Diphosphate | cytosol | 6.1.1.6 | Mfl673 or lysS [Mfl030] | -
Methionyl-tRNA synthetase | ATP + L-Methionine + tRNA(Met) -> AMP + L-Methionyl-tRNA (Met) + Diphosphate | cytosol | 6.1.1.10 | Mfl036 | -
Methionyl-tRNA formyltransferase | 10-Formyltetrahydrofolate + L-Methionyl-tRNA (Met) -> N-Formylmethionyl-tRNA + H+ + 5,6,7,8-Tetrahydrofolate | cytosol | 2.1.2.9 | fmt [Mfl409] | -
Phenylalanyl-tRNA synthetase | ATP + L-Phenylalanine + tRNA(Phe) -> AMP + L-Phenylalanyl-tRNA(Phe) + Diphosphate | cytosol | 6.1.1.20 | (pheT [Mfl398] and Mfl589) and pheS [Mfl399] | -
Prolyl-tRNA synthetase | ATP + L-Proline + tRNA(Pro) -> AMP + Diphosphate + L-Prolyl-tRNA(Pro) | cytosol | 6.1.1.15 | proS [Mfl476] | -
Seryl-tRNA synthetase | ATP + L-Serine + tRNA(Ser) -> AMP + Diphosphate + L-Seryl-tRNA(Ser) | cytosol | 6.1.1.11 | serS [Mfl017] | -
Threonyl-tRNA synthetase | ATP + L-Threonine + tRNA(Thr) -> AMP + Diphosphate + L-Threonyl-tRNA(Thr) | cytosol | 6.1.1.3 | Mfl177 | -
Tryptophanyl-tRNA synthetase | ATP + tRNA(Trp) + L-Tryptophan -> AMP + Diphosphate + L-Tryptophanyl-tRNA(Trp) | cytosol | 6.1.1.2 | trpS [Mfl192] | -
tyrosyl-tRNA synthetase | ATP + tRNA(Tyr) + L-Tyrosine -> AMP + Diphosphate + L-Tyrosyl-tRNA(Tyr) | cytosol | 6.1.1.1 | tyrS [Mfl587] | -
Valyl-tRNA synthetase | ATP + tRNA(Val) + L-Valine -> AMP + Diphosphate + L-Valyl-tRNA(Val) | cytosol | 6.1.1.9 | valS [Mfl355] | -

Genes: alaS, argS, Mfl161, gatA, Mfl480, aspS, cysS, fmt, gatB, gltX, Mfl268, hisS, ileS, leuS, Mfl673, lysS, Mfl036, pheT, Mfl589, pheS, proS, serS, Mfl177, trpS, tyrS, valS